1496.2126.PATRIC.KEGGprot.bhi (csbl/cdifficile_diet_interactions): Tryptophan metabolism
Organism: an organism or community that the file does not name
10 reactions and 12 genes.
The model file names no subsystems; reactions are grouped by the subsystem or pathway that their identifiers have in BiGG, VMH, KEGG or MetaCyc, so a group may be only a fragment of its pathway.
Gene identifiers with a prefix, such as mhor:MSHOH_3193, appear to be sequence matches in KEGG and can belong to other species.

1. Acetyl-CoA:aralkylamine N-acetyltransferase, EC 2.3.1.87
   Serotonin + Acetyl-CoA -> N-Acetylserotonin + CoA + H+  (cytosol)
   Genes: mhor:MSHOH_3193 or pprf:DPRO_3122

2. 3-Indoleacetonitrile aminohydrolase, EC 3.5.5.1
   3-Indoleacetonitrile + 2 H2O <-> Indoleacetate + NH3  (cytosol)
   Genes: lrs:PX52LOC_04805 or cdf:CD630_28420

3. Indole-3-acetaldehyde:NAD+ oxidoreductase, EC 1.2.1.3
   Indoleacetaldehyde + H2O + NAD <-> NADH + 2 H+ + Indoleacetate  (cytosol)
   Genes: cdf:CD630_22060

4. Indole Acetamide Hydrolase, EC 3.5.1.4
   Indole-3-acetamide + H2O -> NH3 + Indoleacetate  (cytosol)
   Genes: fbt:D770_25305 or vei:Veis_0353 or lagg:B0E33_10030

5. Arylformamidase, EC 3.5.1.9
   N-Formylkynurenine + H2O <-> L-Kynurenine + Formate + H+  (cytosol)
   Genes: pdc:CDIF630_02175

6. Aryl-formylamine amidohydrolase, EC 3.5.1.9
   5-Hydroxy-N-formylkynurenine + H2O <-> 5-Hydroxykynurenine + Formate + H+  (cytosol)
   Genes: pdc:CDIF630_02175

7. N-Formylanthranilate amidohydrolase, EC 3.5.1.9
   Formylanthranilate + H2O <-> Anthranilate + Formate + H+  (cytosol)
   Genes: pdc:CDIF630_02175

8. 2-Aminomuconate Aminohydrolase, EC 3.5.99.5
   o-Aminomuconate + H2O -> 4-Oxalocrotonate + NH3  (cytosol)
   Genes: mau:Micau_4936 or sufl:FIL70_14010

9. 5-Hydroxyindoleacetaldehyde:NAD+ oxidoreductase, EC 1.2.1.3
   5-Hydroxyindoleacetaldehyde + H2O + NAD <-> 5-Hydroxyindoleacetate + NADH + 2 H+  (cytosol)
   Genes: cdf:CD630_22060

10. Hydorogen-peroxide:hydrogen-peroxide oxidoreductase, EC 1.11.1.21, 1.11.1.6
   2 3-Hydroxyanthranilate + 4 O2 -> 2 O2- + Cinnavalininate + 2 H2O2 + 2 H+  (cytosol)
   Genes: rsa:RSal33209_0845